One subsystem of iFF708 (Sophlechim/Modelagem-in-silico-de-plataformas-microbianas-em-escala-gen-mica), a genome-scale metabolic model of Saccharomyces cerevisiae S288C: 282 reactions and 75 genes (part 2 of 2).

- deoxyuridine_C9H12N2O5 [extracellular space] + H(+) [extracellular space] → deoxyuridine_C9H12N2O5 [cytosol]. Transport of deoxyuridine, extracellular, no gene assigned.
- deoxycytidine_C9H13N3O4 [extracellular space] + H(+) [extracellular space] → deoxycytidine_C9H13N3O4 [cytosol]. Transport of deoxycytidine, extracellular, no gene assigned.
- H(+) [extracellular space] + cytidine_C9H13N3O5 [extracellular space] → cytidine_C9H13N3O5 [cytosol]. Transport of cytidine, extracellular, no gene assigned.
- glucosamine_C6H13NO5 [extracellular space] + H(+) [extracellular space] ⇌ glucosamine_C6H13NO5 [cytosol]. Transport of glucosamine, extracellular, no gene assigned.
- H(+) [extracellular space] + adenosine_C10H13N5O4 [extracellular space] → adenosine_C10H13N5O4 [cytosol]. Transport of adenosine, extracellular, no gene assigned.
- H(+) [extracellular space] + L-glucitol_C6H14O6 [extracellular space] → L-glucitol_C6H14O6 [cytosol]. Transport of glucitol, extracellular, no gene assigned.
- zymosterol_C27H44O [extracellular space] ⇌ zymosterol_C27H44O [cytosol]. ATP-dependent permease AUS1, encoded by AUS1.
- ergosterol_C28H44O [extracellular space] ⇌ ergosterol_C28H44O [cytosol]. ATP-dependent permease AUS1, encoded by AUS1.
- H(+) [extracellular space] + deoxyinosine_C10H12N4O4 [extracellular space] → deoxyinosine_C10H12N4O4 [cytosol]. Transport of deoxyinosine, extracellular, no gene assigned.
- alpha-D-mannose_C6H12O6 [extracellular space] → alpha-D-mannose_C6H12O6 [cytosol]. Hexose transporter HXT17, encoded by HXT17.
- D-fructose_C6H12O6 [extracellular space] → D-fructose_C6H12O6 [cytosol]. Hexose transporter HXT17, encoded by HXT17.
- alpha-D-glucose_C6H12O6 [extracellular space] → alpha-D-glucose_C6H12O6 [cytosol]. Hexose transporter HXT17, encoded by HXT17.
- H(+) [extracellular space] + deoxyadenosine_C10H13N5O3 [extracellular space] → deoxyadenosine_C10H13N5O3 [cytosol]. Transport of deoxyadenosine, extracellular, no gene assigned.
- adenine_C5H5N5 [extracellular space] + H(+) [extracellular space] → adenine_C5H5N5 [cytosol]. Vitamin B6 transporter TPN1, encoded by TPN1.
- H(+) [extracellular space] + cytosine_C4H5N3O [extracellular space] → cytosine_C4H5N3O [cytosol]. Vitamin B6 transporter TPN1, encoded by TPN1.
- H(+) [extracellular space] + deoxyguanosine_C10H13N5O4 [extracellular space] → deoxyguanosine_C10H13N5O4 [cytosol]. Transport of deoxyguanosine, extracellular, no gene assigned.
- H(+) [extracellular space] + thiamin_C12H17N4OS [extracellular space] → thiamin_C12H17N4OS [cytosol]. Thiamine transporter, encoded by THI7.
- H(+) [extracellular space] + alpha,alpha-trehalose_C12H22O11 [extracellular space] → alpha,alpha-trehalose_C12H22O11 [cytosol]. Transport of trehalose, extracellular, no gene assigned.
- H(+) [extracellular space] + L-ornithine_C5H12N2O2 [extracellular space] ⇌ L-ornithine_C5H12N2O2 [cytosol]. Arginine permease, encoded by CAN1.
- H(+) [extracellular space] + L-ornithine_C5H12N2O2 [extracellular space] ⇌ L-ornithine_C5H12N2O2 [cytosol]. General amino-acid permease GAP1, encoded by GAP1.
- L-arginine_C6H14N4O2 [extracellular space] + H(+) [extracellular space] ⇌ L-arginine_C6H14N4O2 [cytosol]. Arginine permease, encoded by CAN1.
- L-arginine_C6H14N4O2 [extracellular space] + H(+) [extracellular space] ⇌ L-arginine_C6H14N4O2 [cytosol]. General amino-acid permease GAP1, encoded by GAP1.
- L-arginine_C6H14N4O2 [extracellular space] + H(+) [extracellular space] ⇌ L-arginine_C6H14N4O2 [cytosol]. Basic amino-acid permease, encoded by ALP1.
- alpha-D-glucose_C6H12O6 [extracellular space] → alpha-D-glucose_C6H12O6 [cytosol]. Hexose transporter HXT15, encoded by HXT15.
- alpha-D-mannose_C6H12O6 [extracellular space] → alpha-D-mannose_C6H12O6 [cytosol]. Hexose transporter HXT15, encoded by HXT15.
- D-fructose_C6H12O6 [extracellular space] → D-fructose_C6H12O6 [cytosol]. Hexose transporter HXT15, encoded by HXT15.
- H(+) [extracellular space] + D-ribose_C5H10O5 [extracellular space] → D-ribose_C5H10O5 [cytosol]. Transport of ribose, extracellular, no gene assigned.
- H(+) [extracellular space] + (R)-pantothenate_C9H17NO5 [extracellular space] ⇌ (R)-pantothenate_C9H17NO5 [cytosol]. Pantothenate transporter FEN2, encoded by FEN2.
- allantoin_C4H6N4O3 [extracellular space] → allantoin_C4H6N4O3 [cytosol]. Allantoin permease, encoded by DAL4.
- allantoate_C4H8N4O4 [extracellular space] → allantoate_C4H8N4O4 [cytosol]. Allantoate permease, encoded by DAL5.
- alpha-D-glucose_C6H12O6 [extracellular space] → alpha-D-glucose_C6H12O6 [cytosol]. High-affinity glucose transporter HXT2, encoded by HXT2.
- D-fructose_C6H12O6 [extracellular space] → D-fructose_C6H12O6 [cytosol]. High-affinity glucose transporter HXT2, encoded by HXT2.
- alpha-D-mannose_C6H12O6 [extracellular space] → alpha-D-mannose_C6H12O6 [cytosol]. High-affinity glucose transporter HXT2, encoded by HXT2.
- H(+) [extracellular space] + uridine_C9H12N2O6 [extracellular space] → uridine_C9H12N2O6 [cytosol]. Uridine permease, encoded by FUI1.
- H(+) [extracellular space] + uridine_C9H12N2O6 [extracellular space] → uridine_C9H12N2O6 [cytosol]. Uridine permease, encoded by FUI1.
- H(+) [extracellular space] + uridine_C9H12N2O6 [extracellular space] → uridine_C9H12N2O6 [cytosol]. Uridine permease, encoded by FUI1.
- H(+) [extracellular space] + L-threonine_C4H9NO3 [extracellular space] ⇌ L-threonine_C4H9NO3 [cytosol]. General amino acid permease AGP1, encoded by AGP1.
- H(+) [extracellular space] + L-threonine_C4H9NO3 [extracellular space] ⇌ L-threonine_C4H9NO3 [cytosol]. General amino-acid permease GAP1, encoded by GAP1.
- H(+) [extracellular space] + L-threonine_C4H9NO3 [extracellular space] ⇌ L-threonine_C4H9NO3 [cytosol]. High-affinity glutamine permease, encoded by GNP1.
- H(+) [extracellular space] + L-threonine_C4H9NO3 [extracellular space] ⇌ L-threonine_C4H9NO3 [cytosol]. Valine/tyrosine/tryptophan amino-acid permease, encoded by TAT1.
- H(+) [extracellular space] + deoxyadenosine_C10H13N5O3 [extracellular space] → deoxyadenosine_C10H13N5O3 [cytosol]. Transport of deoxyadenosine, extracellular, no gene assigned.
- H(+) [extracellular space] + melibiose_C12H22O11 [extracellular space] → melibiose_C12H22O11 [cytosol]. Transport of melibiose, extracellular, no gene assigned.
- alpha-D-mannose_C6H12O6 [extracellular space] → alpha-D-mannose_C6H12O6 [cytosol]. Hexose transporter HXT13, encoded by HXT13.
- D-fructose_C6H12O6 [extracellular space] → D-fructose_C6H12O6 [cytosol]. Hexose transporter HXT13, encoded by HXT13.
- alpha-D-glucose_C6H12O6 [extracellular space] → alpha-D-glucose_C6H12O6 [cytosol]. Hexose transporter HXT13, encoded by HXT13.
- H(+) [extracellular space] + thymidine_C10H14N2O5 [extracellular space] → thymidine_C10H14N2O5 [cytosol]. Transport of thymidine, extracellular, no gene assigned.
- H(+) [extracellular space] + D-mannitol_C6H14O6 [extracellular space] → D-mannitol_C6H14O6 [cytosol]. Transport of mannitol, extracellular, no gene assigned.
- D-galactose_C6H12O6 [extracellular space] → D-galactose_C6H12O6 [cytosol]. Hexose transporter HXT14, encoded by HXT14.
- H(+) [extracellular space] + D-rhamnose_C6H12O5 [extracellular space] → D-rhamnose_C6H12O5 [cytosol]. Transport of rhamnose, extracellular, no gene assigned.
- ATP_C10H16N5O13P3 [cytosol] → H(+) [extracellular space] + phosphate_H3O4P [cytosol] + ADP_C10H15N5O10P2 [cytosol]. Plasma membrane ATPase 2 (EC 3.6.3.6), encoded by PMA2.
- ATP_C10H16N5O13P3 [cytosol] → H(+) [extracellular space] + phosphate_H3O4P [cytosol] + ADP_C10H15N5O10P2 [cytosol]. Plasma membrane ATPase 1 (EC 3.6.3.6), encoded by PMA1.
- deoxycytidine_C9H13N3O4 [extracellular space] + H(+) [extracellular space] → deoxycytidine_C9H13N3O4 [cytosol]. Transport of deoxycytidine, extracellular, no gene assigned.
- H(+) [extracellular space] + N-acetyl-D-glucosamine_C8H15NO6 [extracellular space] → N-acetyl-D-glucosamine_C8H15NO6 [cytosol]. Transport of N-acetylglucosamine, extracellular, no gene assigned.
- H(+) [extracellular space] + L-proline_C5H9NO2 [extracellular space] ⇌ L-proline_C5H9NO2 [cytosol]. General amino-acid permease GAP1, encoded by GAP1.
- H(+) [extracellular space] + L-proline_C5H9NO2 [extracellular space] ⇌ L-proline_C5H9NO2 [cytosol]. Proline-specific permease, encoded by PUT4.
- adenine_C5H5N5 [extracellular space] + H(+) [extracellular space] → adenine_C5H5N5 [cytosol]. Purine-cytosine permease FCY21, encoded by FCY21.
- H(+) [extracellular space] + cytosine_C4H5N3O [extracellular space] → cytosine_C4H5N3O [cytosol]. Purine-cytosine permease FCY21, encoded by FCY21.
- glycolaldehyde_C2H4O2 [extracellular space] ⇌ glycolaldehyde_C2H4O2 [cytosol]. Transport of glyceraldehyde, extracellular, no gene assigned.
- alpha-D-glucose_C6H12O6 [extracellular space] → alpha-D-glucose_C6H12O6 [cytosol]. High-affinity hexose transporter HXT6, encoded by HXT6.
- D-fructose_C6H12O6 [extracellular space] → D-fructose_C6H12O6 [cytosol]. High-affinity hexose transporter HXT6, encoded by HXT6.
- alpha-D-mannose_C6H12O6 [extracellular space] → alpha-D-mannose_C6H12O6 [cytosol]. High-affinity hexose transporter HXT6, encoded by HXT6.
- L-lysine_C6H14N2O2 [extracellular space] + H(+) [extracellular space] ⇌ L-lysine_C6H14N2O2 [cytosol]. General amino-acid permease GAP1, encoded by GAP1.
- L-lysine_C6H14N2O2 [extracellular space] + H(+) [extracellular space] ⇌ L-lysine_C6H14N2O2 [cytosol]. Lysine-specific permease, encoded by LYP1.
- ATP_C10H16N5O13P3 → phosphate_H3O4P + ADP_C10H15N5O10P2 in the cytosol. ATP drain flux for constant maintanence requirements, no gene assigned.
- D-galactose_C6H12O6 [extracellular space] → D-galactose_C6H12O6 [cytosol]. Hexose transporter HXT10, encoded by HXT10.
- alpha-D-glucose_C6H12O6 [extracellular space] → alpha-D-glucose_C6H12O6 [cytosol]. Hexose transporter HXT10, encoded by HXT10.
- alpha-D-mannose_C6H12O6 [extracellular space] → alpha-D-mannose_C6H12O6 [cytosol]. Hexose transporter HXT10, encoded by HXT10.
- D-fructose_C6H12O6 [extracellular space] → D-fructose_C6H12O6 [cytosol]. Hexose transporter HXT10, encoded by HXT10.
- alpha-D-glucose_C6H12O6 [extracellular space] → alpha-D-glucose_C6H12O6 [cytosol]. Low-affinity glucose transporter HXT4, encoded by HXT4.
- stearic acid_C18H36O2 [extracellular space] → stearic acid_C18H36O2 [cytosol]. Transport of fatty acids, extracellular, no gene assigned.
- alpha-D-glucose_C6H12O6 [extracellular space] → alpha-D-glucose_C6H12O6 [cytosol]. Low-affinity glucose transporter HXT4, encoded by HXT4.
- D-fructose_C6H12O6 [extracellular space] → D-fructose_C6H12O6 [cytosol]. Low-affinity glucose transporter HXT4, encoded by HXT4.
- alpha-D-mannose_C6H12O6 [extracellular space] → alpha-D-mannose_C6H12O6 [cytosol]. Low-affinity glucose transporter HXT4, encoded by HXT4.
- carnitinium_C7H15NO3 [extracellular space] ⇌ carnitinium_C7H15NO3 [cytosol]. General amino acid permease AGP2, encoded by AGP2.
- glycerol_C3H8O3 [extracellular space] ⇌ glycerol_C3H8O3 [cytosol]. Glycerol uptake/efflux facilitator protein, encoded by FPS1.
- ATP_C10H16N5O13P3 [cytosol] → H(+) [extracellular space] + phosphate_H3O4P [cytosol] + ADP_C10H15N5O10P2 [cytosol]. Plasma membrane ATPase proteolipid 2, encoded by PMP2.
- ATP_C10H16N5O13P3 [cytosol] → H(+) [extracellular space] + phosphate_H3O4P [cytosol] + ADP_C10H15N5O10P2 [cytosol]. Plasma membrane ATPase proteolipid 1, encoded by PMP1.
- glycine_C2H5NO2 [extracellular space] + H(+) [extracellular space] ⇌ glycine_C2H5NO2 [cytosol]. Dicarboxylic amino acid permease, encoded by DIP5.
- glycine_C2H5NO2 [extracellular space] + H(+) [extracellular space] ⇌ glycine_C2H5NO2 [cytosol]. Tryptophan permease, encoded by TAT2.
- glycine_C2H5NO2 [extracellular space] + H(+) [extracellular space] ⇌ glycine_C2H5NO2 [cytosol]. General amino-acid permease GAP1, encoded by GAP1.
- glycine_C2H5NO2 [extracellular space] + H(+) [extracellular space] ⇌ glycine_C2H5NO2 [cytosol]. Proline-specific permease, encoded by PUT4.
- deoxyuridine_C9H12N2O5 [extracellular space] + H(+) [extracellular space] → deoxyuridine_C9H12N2O5 [cytosol]. Transport of deoxyuridine, extracellular, no gene assigned.
- H(+) [extracellular space] + S-adenosyl-L-methionine_C15H22N6O5S [extracellular space] → S-adenosyl-L-methionine_C15H22N6O5S [cytosol]. S-adenosylmethionine permease SAM3, encoded by SAM3.
- 5-aminolevulinate_C5H9NO3 [extracellular space] + H(+) [extracellular space] → 5-aminolevulinate_C5H9NO3 [cytosol]. GABA-specific permease, encoded by UGA4.
- gamma-aminobutyrate_C4H9NO2 [extracellular space] + H(+) [extracellular space] → gamma-aminobutyrate_C4H9NO2 [cytosol]. GABA-specific permease, encoded by UGA4.
- methane_CH4 [extracellular space] ⇌ methane_CH4 [cytosol]. Transport of methane, extracellular, no gene assigned.
- H(+) [extracellular space] + choline_C5H14NO [extracellular space] → choline_C5H14NO [cytosol]. Choline transport protein, encoded by HNM1.
- H(+) [extracellular space] + thiamin_C12H17N4OS [extracellular space] → thiamin_C12H17N4OS [cytosol]. Putative thiamine transporter YOR192C, encoded by THI72.
- acetaldehyde_C2H4O [extracellular space] ⇌ acetaldehyde_C2H4O [cytosol]. Transport of acetaldehyde, extracellular, no gene assigned.
- dTTP_C10H17N2O14P3 [extracellular space] ⇌ dTTP_C10H17N2O14P3 [cytosol]. Transport of dTTP, extracellular, no gene assigned.
- D-fructose_C6H12O6 [extracellular space] → D-fructose_C6H12O6 [cytosol]. Hexose transporter HXT8, encoded by HXT8.
- alpha-D-mannose_C6H12O6 [extracellular space] → alpha-D-mannose_C6H12O6 [cytosol]. Hexose transporter HXT8, encoded by HXT8.
- alpha-D-glucose_C6H12O6 [extracellular space] → alpha-D-glucose_C6H12O6 [cytosol]. Hexose transporter HXT8, encoded by HXT8.
- adenosine 3',5'-bisphosphate_C10H15N5O10P2 [extracellular space] ⇌ adenosine 3',5'-bisphosphate_C10H15N5O10P2 [cytosol]. Transport of adenosine 3',5'-bisphosphate, extracellular, no gene assigned.
- H(+) [extracellular space] + S-methyl-L-methionine_C6H13NO2S [extracellular space] → S-methyl-L-methionine_C6H13NO2S [cytosol]. S-methylmethionine permease 1, encoded by MMP1.
- H(+) [extracellular space] + deoxyinosine_C10H12N4O4 [extracellular space] → deoxyinosine_C10H12N4O4 [cytosol]. Transport of nucleosides and deoxynucleoside, extracellular, no gene assigned.
- H(+) [extracellular space] + spermidine_C7H19N3 [extracellular space] → spermidine_C7H19N3 [cytosol]. Transport of spermidine, extracellular, no gene assigned.
- H(+) [extracellular space] + thymidine_C10H14N2O5 [extracellular space] → thymidine_C10H14N2O5 [cytosol]. Transport of nucleosides and deoxynucleoside, extracellular, no gene assigned.
- H(+) [extracellular space] + putrescine_C4H12N2 [extracellular space] → putrescine_C4H12N2 [cytosol]. Transport of putrescine, extracellular, no gene assigned.
- H(+) [extracellular space] + deoxyadenosine_C10H13N5O3 [extracellular space] → deoxyadenosine_C10H13N5O3 [cytosol]. Transport of nucleosides and deoxynucleoside, extracellular, no gene assigned.
- H(+) [extracellular space] + adenosine_C10H13N5O4 [extracellular space] → adenosine_C10H13N5O4 [cytosol]. Transport of adenosine, extracellular, no gene assigned.
- sulfate_H2O4S [extracellular space] → sulfate_H2O4S [cytosol]. Sulfate permease 2, encoded by SUL2.
- sulfate_H2O4S [extracellular space] → sulfate_H2O4S [cytosol]. Sulfate permease 1, encoded by SUL1.
- sodium [extracellular space] ⇌ H(+) [extracellular space] + sodium [cytosol]. Na(+)/H(+) antiporter, encoded by NHA1.
- H(+) [extracellular space] + deoxyguanosine_C10H13N5O4 [extracellular space] → deoxyguanosine_C10H13N5O4 [cytosol]. Transport of nucleosides and deoxynucleoside, extracellular, no gene assigned.
- H(+) [extracellular space] + nicotinamide mononucleotide_C11H15N2O8P [extracellular space] → NMN_C11H15N2O8P [cytosol]. Transport of nicotinamide mononucleotide, extracellular, no gene assigned.
- H(+) [extracellular space] + guanosine_C10H13N5O5 [extracellular space] → guanosine_C10H13N5O5 [cytosol]. Transport of nucleosides and deoxynucleoside, extracellular, no gene assigned.
- H(+) [extracellular space] + dipeptide_C4H6N2O3R2 [extracellular space] → dipeptide_C4H6N2O3R2 [cytosol]. Peptide transporter PTR2, encoded by PTR2.
- H(+) [extracellular space] + peptide [extracellular space] → peptide [cytosol]. Peptide transporter PTR2, encoded by PTR2.
- H(+) [extracellular space] + oligopeptide [extracellular space] → oligopeptide [cytosol]. Peptide transporter PTR2, encoded by PTR2.
- H(+) [extracellular space] + adenosine_C10H13N5O4 [extracellular space] → adenosine_C10H13N5O4 [cytosol]. Transport of nucleosides and deoxynucleoside, extracellular, no gene assigned.
- gamma-aminobutyrate_C4H9NO2 [extracellular space] + H(+) [extracellular space] → gamma-aminobutyrate_C4H9NO2 [cytosol]. Proline-specific permease, encoded by PUT4.
- inosine_C10H12N4O5 [extracellular space] + H(+) [extracellular space] → inosine_C10H12N4O5 [cytosol]. Transport of nucleosides and deoxynucleoside, extracellular, no gene assigned.
- D-xylose_C5H10O5 [extracellular space] ⇌ D-xylose_C5H10O5 [cytosol]. Transport of D-xylose, extracellular, no gene assigned.
- alpha-D-mannose_C6H12O6 [extracellular space] → alpha-D-mannose_C6H12O6 [cytosol]. Hexose transporter HXT16, encoded by HXT16.
- D-fructose_C6H12O6 [extracellular space] → D-fructose_C6H12O6 [cytosol]. Hexose transporter HXT16, encoded by HXT16.
- sulfate_H2O4S [extracellular space] → sulfate_H2O4S [cytosol]. Uncharacterized sulfate permease, encoded by VSB1.
- alpha-D-glucose_C6H12O6 [extracellular space] → alpha-D-glucose_C6H12O6 [cytosol]. Hexose transporter HXT16, encoded by HXT16.
- H(+) [extracellular space] + cytidine_C9H13N3O5 [extracellular space] → cytidine_C9H13N3O5 [cytosol]. Transport of nucleosides and deoxynucleoside, extracellular, no gene assigned.
- alpha-D-glucose_C6H12O6 [extracellular space] → alpha-D-glucose_C6H12O6 [cytosol]. Low-affinity glucose transporter HXT1, encoded by HXT1.
- D-fructose_C6H12O6 [extracellular space] → D-fructose_C6H12O6 [cytosol]. Low-affinity glucose transporter HXT1, encoded by HXT1.
- alpha-D-mannose_C6H12O6 [extracellular space] → alpha-D-mannose_C6H12O6 [cytosol]. Low-affinity glucose transporter HXT1, encoded by HXT1.
- methylglucoside_C7H14O6 [extracellular space] ⇌ methylglucoside_C7H14O6 [cytosol]. Transport of a-methylglucoside, extracellular, no gene assigned.
- H(+) [extracellular space] + thymidine_C10H14N2O5 [extracellular space] → thymidine_C10H14N2O5 [cytosol]. Transport of thymidine, extracellular, no gene assigned.
- D-arabinose_C5H10O5 [extracellular space] ⇌ D-arabinose_C5H10O5 [cytosol]. Transport of arabinose (low affinity), extracellular, no gene assigned.
- malate_C4H6O5 [extracellular space] + H(+) [extracellular space] ⇌ malate_C4H6O5 [cytosol]. Maltose permease MAL31, encoded by MAL31.
- malate_C4H6O5 [extracellular space] + 2-oxoglutarate_C5H6O5 [cytosol] ⇌ 2-oxoglutarate_C5H6O5 [extracellular space] + malate_C4H6O5 [cytosol]. a-ketoglutarate/malate translocator, extracellular, no gene assigned.
- 2-oxoglutarate_C5H6O5 [extracellular space] + H(+) [extracellular space] ⇌ 2-oxoglutarate_C5H6O5 [cytosol]. Transport of a-ketoglutarate, extracellular, no gene assigned.
- sorbose_C6H12O6 [extracellular space] ⇌ sorbose_C6H12O6 [cytosol]. Transport of sorbose, extracellular, no gene assigned.
- 2 H(+) [extracellular space] + urea_CH4N2O [extracellular space] ⇌ urea_CH4N2O [cytosol]. Urea active transporter, encoded by DUR3.
- alpha-D-glucose_C6H12O6 [extracellular space] → alpha-D-glucose_C6H12O6 [cytosol]. Galactose transporter, encoded by GAL2.
- H(+) [extracellular space] + cytidine_C9H13N3O5 [extracellular space] → cytidine_C9H13N3O5 [cytosol]. Transport of cytidine, extracellular, no gene assigned.
- alpha-D-glucose_C6H12O6 [extracellular space] → alpha-D-glucose_C6H12O6 [cytosol]. Sugar transporter STL1, encoded by STL1.
- D-galactose_C6H12O6 [extracellular space] → D-galactose_C6H12O6 [cytosol]. Sugar transporter STL1, encoded by STL1.
- deoxycytidine_C9H13N3O4 [extracellular space] + H(+) [extracellular space] → deoxycytidine_C9H13N3O4 [cytosol]. Transport of nucleosides and deoxynucleoside, extracellular, no gene assigned.
- uracil_C4H4N2O2 [extracellular space] + H(+) [extracellular space] → uracil_C4H4N2O2 [cytosol]. Uracil permease, encoded by FUR4.
- H(+) [extracellular space] + guanosine_C10H13N5O5 [extracellular space] → guanosine_C10H13N5O5 [cytosol]. Transport of guanosine, extracellular, no gene assigned.
- xanthosine_C10H12N4O6 [extracellular space] + H(+) [extracellular space] → xanthosine_C10H12N4O6 [cytosol]. Transport of xanthosine, extracellular, no gene assigned.
- H(+) [extracellular space] + sucrose_C12H22O11 [extracellular space] → sucrose_C12H22O11 [cytosol]. Transport of sucrose, extracellular, no gene assigned.
- inosine_C10H12N4O5 [extracellular space] + H(+) [extracellular space] → inosine_C10H12N4O5 [cytosol]. Transport of inosine, extracellular, no gene assigned.
- H(+) [extracellular space] + maltose_C12H22O11 [extracellular space] → maltose_C12H22O11 [cytosol]. Maltase permease, no gene assigned.

Subsystem: Transport, extracellular